One subsystem of AGORA2 Bifidobacterium longum subsp longum F8, a genome-scale metabolic model of Bifidobacterium longum subsp longum F8, version 2.01: 8 reactions and 11 genes.

reaction | equation | compartment | EC | gene rule | PMID
2,2-iminodipropanoate:NAD+ oxidoreductase (L-alanine-forming) | Alanopine + H2O + NAD+ <=> L-alanine + H+ + NADH + Pyruvate | cytosol | - | WP_007056260.1 | -
2,3-diaminopropanoate ammonia-lyase | 2,3-diaminopropionate + H2O <=> 2 Ammonium + Pyruvate | cytosol | - | WP_015512592.1 | -
N-(D-1-carboxyethyl)-beta-alanine:NAD+ oxidoreductase(beta-alanine-forming) | beta-Alanopine + H2O + NAD+ <=> beta-alanine + H+ + NADH + Pyruvate | cytosol | - | BIL_RS01705 or WP_007052360.1 | -
N-Acetyl-beta-alanine amidohydrolase | H2O + N-Acetyl-beta-alanine <=> Acetate + beta-alanine | cytosol | - | BIL_RS03475 or WP_044580595.1 | -
Aminobutyraldehyde Dehydrogenase | 4-Aminobutanal + H2O + NAD+ => 4-Aminobutanoate + 2 H+ + NADH | cytosol | 1.2.1.-, 1.2.1.19, 1.2.1.3 | BIL_RS06705 or (BIL_RS08860 or WP_007051614.1) | -
4-Aminobutyraldehyde:nad[c]+ oxidoreductase | 4-Aminobutanal + H2O + NADP+ <=> 4-Aminobutanoate + 2 H+ + NADPH | cytosol | 1.2.1.3 | BIL_RS06705 | -
beta-Alanyl-CoA cmmonia-lyase | beta-Alanyl-CoA <=> H+ + Ammonium + acryloyl-CoA(4-) | cytosol | - | WP_015512307.1 or BIL_RS06345 | -
Beta-Aminopropion Aldehyde:NAD+ Oxidoreductase | beta-Aminopropion aldehyde + H2O + NAD+ => beta-alanine + 2 H+ + NADH | cytosol | - | BIL_RS06705 | -

Genes: WP_007056260.1, WP_015512592.1, BIL_RS06705, BIL_RS08860, WP_007051614.1, WP_015512307.1, BIL_RS06345, BIL_RS01705, WP_007052360.1, BIL_RS03475, WP_044580595.1

Subsystem: Beta-alanine metabolism